Glycolysis / Gluconeogenesis in Lactiplantibacillus plantarum
Subsystem of Lactobacillus plantarum strain RI-266 (Tjmoutinho/Lactobacillus), a genome-scale metabolic model of Lactiplantibacillus plantarum. It holds 22 reactions and 45 genes.
The model file names no subsystems; reactions are grouped by the subsystem or pathway that their identifiers have in BiGG, VMH, KEGG or MetaCyc, so a group may be only a fragment of its pathway.

- ATP + Oxaloacetate -> ADP + CO2 + Phosphoenolpyruvate in the cytosol. ATP:oxaloacetate carboxy-lyase (transphosphorylating;phosphoenolpyruvate-forming) (EC 4.1.1.49), encoded by 1590_._371_._peg_._1790.
- Oxaloacetate + ITP <-> CO2 + Phosphoenolpyruvate + IDP in the cytosol. ITP:oxaloacetate carboxy-lyase (adding ITP; phosphoenolpyruvate-forming) (EC 4.1.1.32), encoded by 1590_._371_._peg_._2554.
- ATP + Pyruvate <-> ADP + Phosphoenolpyruvate + H+ in the cytosol. ATP:pyruvate 2-O-phosphotransferase (EC 2.7.1.40), encoded by 1590_._371_._peg_._2299.
- 2-Phospho-D-glycerate <-> H2O + Phosphoenolpyruvate in the cytosol. 2-phospho-D-glycerate hydro-lyase (phosphoenolpyruvate-forming) (EC 4.2.1.11), encoded by 1590_._371_._peg_._101 or 1590_._371_._peg_._2277 or 1590_._371_._peg_._2694.
- H2O + Salicin-6P -> beta-D-Glucose 6-phosphate + Saligenin in the cytosol. Salicin 6-phosphate glucohydrolase (EC 3.2.1.86), encoded by (1590_._371_._peg_._1538 or 1590_._371_._peg_._1600 or 1590_._371_._peg_._1601 or 1590_._371_._peg_._1613 or 1590_._371_._peg_._3034 or 1590_._371_._peg_._3116 or 1590_._371_._peg_._328 or 1590_._371_._peg_._3295 or 1590_._371_._peg_._3296 or 1590_._371_._peg_._452) or (1590_._371_._peg_._1538 or 1590_._371_._peg_._1600 or 1590_._371_._peg_._1601 or 1590_._371_._peg_._1613 or 1590_._371_._peg_._3034 or 1590_._371_._peg_._3116 or 1590_._371_._peg_._328 or 1590_._371_._peg_._3295 or 1590_._371_._peg_._3296 or 1590_._371_._peg_._452).
- beta-D-Glucose 6-phosphate <-> D-fructose-6-phosphate in the cytosol. beta-D-Glucose 6-phosphate ketol-isomerase (EC 5.3.1.9), encoded by 1590_._371_._peg_._674.
- ATP + beta-D-Glucose <-> ADP + H+ + beta-D-Glucose 6-phosphate in the cytosol. ATP:beta-D-glucose 6-phosphotransferase (EC 2.7.1.1, 2.7.1.2), encoded by 1590_._371_._peg_._2593.
- D-glucose-6-phosphate <-> beta-D-Glucose 6-phosphate in the cytosol. alpha-D-Glucose 6-phosphate ketol-isomerase (EC 5.1.3.15, 5.3.1.9), encoded by 1590_._371_._peg_._674.
- NAD + Phosphate + Glyceraldehyde3-phosphate <-> NADH + H+ + 1,3-Bisphospho-D-glycerate in the cytosol. D-Glyceraldehyde-3-phosphate:NAD+ oxidoreductase(phosphorylating) (EC 1.2.1.12, 1.2.1.59), encoded by 1590_._371_._peg_._98.
- ATP + 3-Phosphoglycerate <-> ADP + 1,3-Bisphospho-D-glycerate in the cytosol. ATP:3-phospho-D-glycerate 1-phosphotransferase (EC 2.7.2.3), encoded by 1590_._371_._peg_._99.
- Oxaloacetate + GTP -> CO2 + GDP + Phosphoenolpyruvate in the cytosol. GTP:oxaloacetate carboxy-lyase (adding GTP;phosphoenolpyruvate-forming) (EC 4.1.1.32), encoded by 1590_._371_._peg_._2554.
- NAD + L-Lactate <-> NADH + Pyruvate + H+ in the cytosol. (S)-Lactate:NAD+ oxidoreductase (EC 1.1.1.27), encoded by (1590_._371_._peg_._1093 or 1590_._371_._peg_._1432 or 1590_._371_._peg_._1503 or 1590_._371_._peg_._251 or 1590_._371_._peg_._32 or 1590_._371_._peg_._750) or (1590_._371_._peg_._1093 or 1590_._371_._peg_._1432 or 1590_._371_._peg_._1503 or 1590_._371_._peg_._251 or 1590_._371_._peg_._32 or 1590_._371_._peg_._750).
- Pyruvate + TPP + H+ -> CO2 + 2-Hydroxyethyl-ThPP in the cytosol. pyruvate:thiamin diphosphate acetaldehydetransferase (decarboxylating) (EC 1.2.4.1, 2.2.1.6, 4.1.1.1), encoded by 1590_._371_._peg_._1357 or (1590_._371_._peg_._466 and 1590_._371_._peg_._467).
- Lipoamide + 2-Hydroxyethyl-ThPP <-> TPP + S-Acetyldihydrolipoamide in the cytosol. 2-(alpha-Hydroxyethyl)thiamine diphosphate:lipoamide (EC 1.2.4.1), encoded by 1590_._371_._peg_._466 and 1590_._371_._peg_._467.
- Acetyl-CoA + Dihydrolipoamide <-> CoA + S-Acetyldihydrolipoamide in the cytosol. acetyl-CoA:enzyme N6-(dihydrolipoyl)lysine S-acetyltransferase (EC 2.3.1.12), encoded by 1590_._371_._peg_._468.
- Glyceraldehyde3-phosphate <-> Glycerone-phosphate in the cytosol. D-glyceraldehyde-3-phosphate aldose-ketose-isomerase (EC 5.3.1.1), encoded by 1590_._371_._peg_._100.
- H2O + Arbutin-6P -> Quinol + beta-D-Glucose 6-phosphate in the cytosol. Arbutin 6-phosphate glucohydrolase (EC 3.2.1.86), encoded by (1590_._371_._peg_._1538 or 1590_._371_._peg_._1600 or 1590_._371_._peg_._1601 or 1590_._371_._peg_._1613 or 1590_._371_._peg_._3034 or 1590_._371_._peg_._3116 or 1590_._371_._peg_._328 or 1590_._371_._peg_._3295 or 1590_._371_._peg_._3296 or 1590_._371_._peg_._452) or (1590_._371_._peg_._1538 or 1590_._371_._peg_._1600 or 1590_._371_._peg_._1601 or 1590_._371_._peg_._1613 or 1590_._371_._peg_._3034 or 1590_._371_._peg_._3116 or 1590_._371_._peg_._328 or 1590_._371_._peg_._3295 or 1590_._371_._peg_._3296 or 1590_._371_._peg_._452).
- 2-Phospho-D-glycerate <-> 3-Phosphoglycerate in the cytosol. 2-Phospho-D-glycerate 2,3-phosphomutase (EC 5.4.2.1, 5.4.2.11, 5.4.2.12), encoded by 1590_._371_._peg_._420 or 1590_._371_._peg_._916.
- NAD + Ethanol <-> NADH + H+ + Acetaldehyde in the cytosol. Ethanol:NAD+ oxidoreductase (EC 1.1.1.1, 1.1.1.71), encoded by (1590_._371_._peg_._1047 or 1590_._371_._peg_._1116 or 1590_._371_._peg_._1274 or 1590_._371_._peg_._2143 or 1590_._371_._peg_._2508) or (1590_._371_._peg_._1047 or 1590_._371_._peg_._1116 or 1590_._371_._peg_._1274 or 1590_._371_._peg_._2143 or 1590_._371_._peg_._2508).
- H2O + NAD + Acetaldehyde -> NADH + Acetate + 2 H+ in the cytosol. Acetaldehyde:NAD+ oxidoreductase (EC 1.2.1.3, 1.2.1.5), encoded by 1590_._371_._peg_._3405.
- Glucose-1-phosphate <-> D-glucose-6-phosphate in the cytosol. alpha-D-Glucose 1-phosphate 1,6-phosphomutase (EC 5.4.2.2, 5.4.2.5), encoded by 1590_._371_._peg_._77 or (1590_._371_._peg_._3392 or 1590_._371_._peg_._3419).
- D-Glucose <-> beta-D-Glucose in the cytosol. D-glucose 1-epimerase (EC 5.1.3.3), encoded by 1590_._371_._peg_._133 or 1590_._371_._peg_._1637 or 1590_._371_._peg_._2446.